polyphosphate metabolism in an organism or community that the file does not name
Subsystem of C_beijerinckii_791 (DriesClose/Validation-PaRMMoSaHN), a genome-scale metabolic model of an organism or community that the file does not name. It holds 3 reactions and 1 gene.

- PPi + ATP <=> ADP + Triphosphate in the cytosol. polyphosphate kinase (EC 2.7.4.1), encoded by HFBJIN_12595.
- H2O + Guanosine 5'-triphosphate,3'-diphosphate => Phosphate + H+ + Guanosine 3',5'-bis(diphosphate) in the cytosol. Guanosine 3'-diphosphate 5'-triphosphate 5'-phosphohydrolase (EC 3.6.1.40), no gene assigned. KEGG R03409; MetaNetX MNXR100099.
- Phosphate + ATP => PPi + ADP in the cytosol. polyphosphate kinase (EC 2.7.4.1), encoded by HFBJIN_12595.